Pathway: Atrazine degradation - Hydrogenophaga sp. PBC
KEGG pathway hyb00791
Organism: Hydrogenophaga sp. PBC (Prokaryotes > Bacteria > Betaproteobacteria > Hydrogenophaga)
The steps and any description are KEGG's general ones. This genome's genes are matched to them by orthology.
Class: Metabolism > Xenobiotics biodegradation and metabolism

Reactions:
- Urea => CO2. Urea + H2O <=> CO2 + 2 Ammonia (R00131, EC 3.5.1.5). Catalysed by urease subunit alpha: Q5W_15235; urease subunit beta: Q5W_15230; urease subunit gamma: Q5W_15220.
- Urea-1-carboxylate => CO2. Urea-1-carboxylate + H2O <=> 2 CO2 + 2 Ammonia (R00005, EC 3.5.1.54). Catalysed by allophanate hydrolase: Q5W_18995.
- Urea => HCO3-. Urea + 2 H2O <=> HCO3- + 2 Ammonia (R13420, EC 3.5.1.5). Catalysed by urease subunit alpha: Q5W_15235; urease subunit beta: Q5W_15230; urease subunit gamma: Q5W_15220.
- Cyanuric acid => 1-Carboxybiuret. Cyanuric acid + H2O <=> 1-Carboxybiuret (R12332, EC 3.5.2.15). Catalysed by cyanuric acid amidohydrolase: Q5W_10340.
- 1-Carboxybiuret => Urea-1,3-dicarboxylate. 1-Carboxybiuret + H2O <=> Urea-1,3-dicarboxylate + Ammonia (R12333, EC 3.5.1.131). Catalysed by 1-carboxybiuret hydrolase: Q5W_18935.
- Biuret => Urea-1-carboxylate. Biuret + H2O <=> Urea-1-carboxylate + Ammonia (R05563, EC 3.5.1.84). Catalysed by biuret amidohydrolase: Q5W_18930, Q5W_18965.
- Triuret + H2O <=> 1-Carboxybiuret + Ammonia (R13636, EC 3.5.2.-). Catalysed by triuret hydrolase: Q5W_18930.
